AGORA2 Bacillus subtilis subsp spizizenii str W23, a genome-scale metabolic model of Bacillus subtilis subsp spizizenii str W23: subsystems with one or two reactions

Polycyclic aromatic hydrocarbon degradation
1. Salicylate hydroxylase (EC 1.14.13.1)
   1-Hydroxy-2-naphthoate + 2 H+ + NADH + O2 -> 1,2-Naphthalenediol + CO2 + H2O + NAD+  (cytosol)
   Genes: BSUW23_RS03890
2. salicylate,NADH:oxygen oxidoreductase (1-hydroxylating, decarboxylating), EC 1.14.13.1
   H+ + NADH + O2 + Salicylic acid, o-Hydroxybenzoic acid -> Catechol + CO2 + H2O + NAD+  (cytosol)
   Genes: BSUW23_RS03890

Benzoate degradation
1. 4-oxalocrotonate tautomerase, EC 5.3.2.6
   2-Hydroxymuconate <-> 4-Oxalocrotonate  (cytosol)
   Genes: BSUW23_RS18825
2. 4-carboxymuconolactone decarboxylase, EC 4.1.1.44
   2-Carboxy-2,5-dihydro-5-oxofuran-2-acetate + H+ -> 5-Oxo-4,5-dihydrofuran-2-acetate + CO2  (cytosol)
   Genes: BSUW23_RS20995

Carbon fixation pathways in prokaryotes
1. 3-Hydroxypropionyl-CoA hydro-lyase
   3-hydroxypropanoyl-CoA(4-) <-> H2O + acryloyl-CoA(4-)  (cytosol)
   Genes: BSUW23_RS09110 or BSUW23_RS14015

Aminobenzoate degradation
1. 4-Nitrophenyl phosphate phosphohydrolase, EC 3.1.3.1, 3.1.3.2, 3.1.3.41
   4-nitrophenyl phosphate(2-) + H2O -> H+ + phosphate + 4-Hydroxynitrobenzene, p-Nitrophenol  (cytosol)
   Genes: BSUW23_RS03125 or BSUW23_RS05050
2. Acylamide aminohydrolase, EC 3.5.1.4
   Benzamide + H2O -> benzoate + Ammonium  (cytosol)
   Genes: BSUW23_RS07240

Oxidative phosphorylation
1. Cytochrome Cbb3 oxidase (Ubiquinol), EC 1.10.3.10
   4 H+ [cytosol] + 0.5 O2 [cytosol] + Ubiquinol-8 [cytosol] -> H2O [cytosol] + 4 H+ [extracellular space] + Ubiquinone-8 [cytosol]
   Genes: 655816.3.1561_5.peg or 655816.3.1562_6.peg or 655816.3.1564_7.peg or 655816.3.1565_8.peg
2. Inorganic Diphosphatase, EC 3.6.1.1
   H2O + Diphosphate -> H+ + 2 phosphate  (cytosol)
   Genes: BSUW23_RS20490

Nucleotide sugar metabolism
1. Glucose-1-Phosphate Thymidylyltransferase, EC 2.7.7.24
   dTTP + D-Glucose 1-phosphate + H+ -> dTDP-glucose(2-) + Diphosphate  (cytosol)
   Genes: BSUW23_RS18970
2. DTDPglucose 4, 6-Dehydratase, EC 4.2.1.46
   dTDP-glucose(2-) -> dTDP-4-dehydro-6-deoxy-alpha-D-glucose(2-) + H2O  (cytosol)
   Genes: BSUW23_RS18965

Heparan sulfate degradation
1. B-galactosidase (Lactulose)
   H2O + Lactulose -> D-Fructose + D-Galactose  (cytosol)
   Genes: 655816.3.3423_16.peg or 655816.3.729_16.peg

tRNA Charging
1. glutamyl-tRNA reductase, EC 1.2.1.70
   L-Glutamyl-tRNA(Glu) + H+ + NADPH -> L-Glutamate 1-semialdehyde + NADP+ + tRNA (Glu)  (cytosol)
   Genes: BSUW23_RS13820
2. Glutamyl-tRNA synthetase, EC 6.1.1.17
   ATP + L-glutamate + tRNA (Glu) -> AMP + L-Glutamyl-tRNA(Glu) + Diphosphate  (cytosol)
   Genes: BSUW23_RS00560

Miscellaneous
1. Carboxylic Acid Dissociation, EC 4.2.1.1
   CO2 + H2O <-> H+ + Bicarbonate  (cytosol)
   Genes: BSUW23_RS17285 or BSUW23_RS15065

Lipopolysaccharide biosynthesis
1. heptosyltransferase IV (LPS core synthesis), EC 2.4.1.56
   ADP-L-glycero-D-manno-heptose + glucosyl-glucosyl-galactosyl-glucosyl-inner core oligosaccharide lipid A -> ADP + core oligosaccharide lipid A + H+  (cytosol)
   Genes: BSUW23_RS15160 or BSUW23_RS15175
2. dTDP-4-dehydrorhamnose reductase, reversible, EC 1.1.1.133
   dTDP-4-dehydro-6-deoxy-L-mannose(2-) + H+ + NADPH <-> dTDP-L-rhamnose + NADP+  (cytosol)
   Genes: BSUW23_RS18955 or BSUW23_RS18960

Squalene and cholesterol synthesis
1. Hydroxymethylglutaryl CoA synthase, EC 2.3.3.10
   CoA + H+ + Hydroxymethylglutaryl-CoA <-> Acetoacetyl-CoA + Acetyl-CoA + H2O  (cytosol)
   Genes: BSUW23_RS09100
2. Isopentenyl-Diphosphate D-Isomerase, EC 5.3.3.2
   Isopentenyl diphosphate <-> Dimethylallyl diphosphate  (cytosol)
   Genes: BSUW23_RS11425

Selenoamino acid metabolism
1. Cystathionine Gamma-Lyase, EC 4.4.1.1
   H2O + selenomethionine <-> 2-Oxobutanoate + Methaneselenol + Ammonium  (cytosol)
   Genes: 655816.3.2684.peg

Lipoate metabolism
1. RE1944, EC 2.3.1.65
   ATP + Lipoate <-> lipoyl-AMP(1-) + Diphosphate  (cytosol)
   Genes: BSUW23_RS05485

Biosynthesis of siderophore group nonribosomal peptides
1. Isochorismate pyruvate-lyase (salicylate-forming), EC 4.1.99.-
   Isochorismate -> Pyruvate + Salicylic acid, o-Hydroxybenzoic acid  (cytosol)
   Genes: BSUW23_RS07425

Zeatin biosynthesis
1. Thiazole tautomerase (TenI)
   2-[(2R,5Z)-2-Carboxy-4-methylthiazol-5(2H)-ylidene]ethyl phosphate <-> 4-Methyl-5-[2-(phosphonooxy)ethyl]-1,3-thiazole-2-carboxylate  (cytosol)
   Genes: 655816.3.1204_3.peg